Aminobenzoate degradation in Streptococcus equi subsp. zooepidemicus
Subsystem of 40041.89 (emmamglass/PATHGENN), a genome-scale metabolic model of Streptococcus equi subsp. zooepidemicus. It holds 5 reactions and 10 genes.
The model file names no subsystems; reactions are grouped by the subsystem or pathway that their identifiers have in BiGG, VMH, KEGG or MetaCyc, so a group may be only a fragment of its pathway.
The model names genes by KEGG entries, such as cbe:Cbei_2502. These are probably homologs, not this organism's own genes.

1. 4-Nitrophenylphosphatase, EC 3.1.3.1, 3.1.3.2, 3.1.3.41
   4-Nitrophenyl phosphate + H2O ⇌ PNP + Phosphate  (cytosol)
   Genes: cbe:Cbei_2502 or seu:SEQ_1393

2. Benzoyl phosphate phosphohydrolase, EC 3.6.1.7
   Benzoyl phosphate + H2O → Benzoate + Phosphate + H+  (cytosol)
   Genes: sez:Sez_1653

3. Acylamide aminohydrolase, EC 3.5.1.4
   Benzamide + H2O → NH3 + Benzoate  (cytosol)
   Genes: seu:SEQ_1347 or lagg:B0E33_10030 or vei:Veis_0353

4. 3-hydroxy-5-oxohexanoyl-CoA:acetate CoA-transferase, EC 2.8.3.-, 2.8.3.8
   3-Hydroxy-5-oxohexanoate + Acetyl-CoA ⇌ 3-Hydroxy-5-oxohexanoyl-CoA + Acetate  (cytosol)
   Genes: seq:SZO_05200 or seq:SZO_05210

5. vanillin:NAD oxidoreductase, EC 1.2.1.67
   Vanillin + H2O + NAD ⇌ Vanillate + NADH + 2 H+  (cytosol)
   Genes: phr:C6569_00880 or pstg:E8M01_18255